Pathway: Methane metabolism - Vibrio cholerae O1 2010EL-1786
KEGG pathway vce00680
Organism: Vibrio cholerae O1 2010EL-1786 (Prokaryotes > Bacteria > other Gammaproteobacteria > Vibrio)
Derived from the reference map by orthology, which does not show that the pathway is active here.
Class: Metabolism > Energy metabolism

Methane is metabolized principally by methanotrophs and methanogens in the global carbon cycle. Methanotrophs consume methane as the only source of carbon, while methanogens produce methane as a metabolic byproduct. Methylotrophs, which are microorganisms that can obtain energy for growth by oxidizing one-carbon compounds, such as methanol and methane, are situated between methanotrophs and methanogens. Methanogens can obtain energy for growth by converting a limited number of substrates to methane under anaerobic conditions. Three types of methanogenic pathways are known: CO2 to methane, methanol to methane, and acetate to methane. Methanogens use 2-mercaptoethanesulfonate (CoM; coenzyme M) as the terminal methyl carrier in methanogenesis and have four enzymes for CoM biosynthesis. Coenzyme B-Coenzyme M heterodisulfide reductase (Hdr), requiring for the final reaction steps of methanogenic pathway, is divided into two types: cytoplasmic HdrABC in most methanogens and membrane-bound HdrED in Methanosarcina species. In methanotrophs and methyltrophs methane is oxidized to form formaldehyde, which is at the diverging point for further oxidation to CO2 for energy source and assimilation for biosynthesis. There are three pathways that convert formaldehyde to C2 or C3 compounds: serine pathway, ribulose monophosphate pathway, and xylulose monophosphate pathway. The first two pathways are found in prokaryotes and the third is found in yeast. As a special case of methylotrophs, various amines can be used as carbon sources in trimethylamine metabolism.

[Serine biosynthesis, glycerate-3P => serine (module M00020, complete in this genome)]
Step 1: 3-Phospho-D-glycerate => 3-Phosphonooxypyruvate. 3-Phospho-D-glycerate + NAD+ <=> 3-Phosphonooxypyruvate + NADH + H+ (R01513, EC 1.1.1.95). Catalysed by D-3-phosphoglycerate dehydrogenase / 2-oxoglutarate reductase: serA (Vch1786_I1970), Vch1786_II0313.
Step 2: 3-Phosphonooxypyruvate => O-Phospho-L-serine. O-Phospho-L-serine + 2-Oxoglutarate <=> 3-Phosphonooxypyruvate + L-Glutamate (R04173, EC 2.6.1.52). Catalysed by phosphoserine aminotransferase: serC (Vch1786_I0662).
Step 3: O-Phospho-L-serine => L-Serine. O-Phospho-L-serine + H2O <=> L-Serine + Orthophosphate (R00582, EC 3.1.3.3). Catalysed by phosphoserine phosphatase: serB (Vch1786_I1835).

[Formaldehyde assimilation, serine pathway (module M00346, partly present)]
Step 1: Glycine => L-Serine. 5,10-Methylenetetrahydrofolate + Glycine + H2O <=> Tetrahydrofolate + L-Serine (R00945, EC 2.1.2.1). Catalysed by glycine hydroxymethyltransferase: Vch1786_II0024, glyA (Vch1786_I0446).
Step 2: L-Serine => Hydroxypyruvate. L-Serine + Glyoxylate <=> Hydroxypyruvate + Glycine (R00588, EC 2.6.1.45). Catalysed by alanine-glyoxylate transaminase / serine-glyoxylate transaminase / serine-pyruvate transaminase: Vch1786_I2702.
Step 3: Hydroxypyruvate => D-Glycerate. D-Glycerate + NAD+ <=> Hydroxypyruvate + NADH + H+ (R01388, EC 1.1.1.29). Catalysed by glycerate dehydrogenase: Vch1786_I2000.
Step 4: D-Glycerate => 2-Phospho-D-glycerate. Reaction R08572. No gene is listed for this step.
Step 5: 2-Phospho-D-glycerate <=> Phosphoenolpyruvate. 2-Phospho-D-glycerate <=> Phosphoenolpyruvate + H2O (R00658, EC 4.2.1.11). Catalysed by enolase 1/2/3: eno (Vch1786_I1939).
Step 6: Phosphoenolpyruvate => Oxaloacetate. Orthophosphate + Oxaloacetate <=> H2O + Phosphoenolpyruvate + CO2 (R00345, EC 4.1.1.31). Catalysed by phosphoenolpyruvate carboxylase: Vch1786_I2142.
Step 7: Oxaloacetate => (S)-Malate. (S)-Malate + NAD+ <=> Oxaloacetate + NADH + H+ (R00342, EC 1.1.1.37). Catalysed by malate dehydrogenase: mdh (Vch1786_I2741).
Step 8: (S)-Malate => L-Malyl-CoA. Reaction R01256. No gene is listed for this step.
Step 9: L-Malyl-CoA => Glyoxylate. Reaction R00473. No gene is listed for this step.
Step 10: Glyoxylate => Glycine. Reaction R00588 (Vch1786_I2702), as in step 2 of module M00346.

[Formaldehyde assimilation, xylulose monophosphate pathway (module M00344, partly present)]
Step 1: Formaldehyde => Glycerone. Reaction R01440. No gene is listed for this step.
Step 2: Glycerone => Glycerone phosphate. Reaction R01011. No gene is listed for this step.
Step 3: Glycerone phosphate <=> D-Fructose 1,6-bisphosphate. D-Fructose 1,6-bisphosphate <=> Glycerone phosphate + D-Glyceraldehyde 3-phosphate (R01068, EC 4.1.2.13). Catalysed by fructose-bisphosphate aldolase, class II: fbaA (Vch1786_I2800).
Step 4: D-Fructose 1,6-bisphosphate => D-Fructose 6-phosphate. D-Fructose 1,6-bisphosphate + H2O <=> D-Fructose 6-phosphate + Orthophosphate (R00762, EC 3.1.3.11). Catalysed by fructose-1,6-bisphosphatase II: glpX (Vch1786_I2182); fructose-1,6-bisphosphatase I: fbp (Vch1786_I2039).

[Further reactions]
Acetate <=> Acetyl phosphate. ATP + Acetate <=> ADP + Acetyl phosphate (R00315, EC 2.7.2.1). Catalysed by acetate kinase: Vch1786_I0602, Vch1786_II1026.
Acetyl phosphate <=> Acetyl-CoA. Acetyl-CoA + Orthophosphate <=> CoA + Acetyl phosphate (R00230, EC 2.3.1.8). Catalysed by phosphate acetyltransferase: pta (Vch1786_I0601).
Acetate <=> Acetyl-CoA. ATP + Acetate + CoA <=> AMP + Diphosphate + Acetyl-CoA (R00235, EC 6.2.1.1). Catalysed by acetyl-CoA synthetase: acs (Vch1786_I2583).
(2R)-3-Sulfolactate => 3-Sulfopyruvate. (2R)-3-Sulfolactate + NAD+ <=> 3-Sulfopyruvate + NADH + H+ (R07136, EC 1.1.1.37). Catalysed by malate dehydrogenase: mdh.
D-Fructose 6-phosphate => D-Fructose 1,6-bisphosphate. ATP + D-Fructose 6-phosphate <=> ADP + D-Fructose 1,6-bisphosphate (R00756, EC 2.7.1.11). Catalysed by 6-phosphofructokinase 1: pfkA (Vch1786_I2183).
L-Serine => 5,10-Methylenetetrahydromethanopterin. L-Serine + 5,6,7,8-Tetrahydromethanopterin <=> 5,10-Methylenetetrahydromethanopterin + Glycine + H2O (R09099, EC 2.1.2.1). Catalysed by glycine hydroxymethyltransferase: Vch1786_II0024, glyA.
2-Phospho-D-glycerate <=> 3-Phospho-D-glycerate (R01518, EC 5.4.2.12). Catalysed by 2,3-bisphosphoglycerate-independent phosphoglycerate mutase: yibO (Vch1786_I2629).
Formate => CO2. Formate + NAD+ <=> H+ + CO2 + NADH (R00519, EC 1.17.1.9). Catalysed by formate dehydrogenase major subunit: Vch1786_I1011; formate dehydrogenase iron-sulfur subunit: fdhB (Vch1786_I1010); formate dehydrogenase subunit gamma: fdnI (Vch1786_I1009).
Pyruvate => Phosphoenolpyruvate. ATP + Pyruvate + H2O <=> AMP + Phosphoenolpyruvate + Orthophosphate (R00199, EC 2.7.9.2). Catalysed by pyruvate, water dikinase: Vch1786_II0675.
Trimethylamine N-oxide => Trimethylamine. Trimethylamine + 2 Ferricytochrome c + H2O <=> Trimethylamine N-oxide + 2 Ferrocytochrome c + 2 H+ (R02560, EC 1.7.2.3). Catalysed by trimethylamine-N-oxide reductase (cytochrome c): Vch1786_I1192; trimethylamine-N-oxide reductase (cytochrome c): Vch1786_I1442.

[Other genes on the map]
torC (Vch1786_I1193): cytochrome c-type protein TorC [K03532]
torD (Vch1786_I1219): chaperone protein TorD [K03533]
yecK (Vch1786_I1443): cytochrome c-type protein YecK [K07821]

[Compounds on the reference map, across all species]
CO2; Pyruvate; Acetyl-CoA; Acetate; Oxaloacetate; Glycine; Glyoxylate; Formate; L-Serine; Formaldehyde; Phosphoenolpyruvate; L-Tyrosine; D-Fructose 6-phosphate; Tetrahydrofolate; Glycerone phosphate; D-Glyceraldehyde 3-phosphate; Methanol; 5,10-Methylenetetrahydrofolate; (S)-Malate; Hydroxypyruvate; Glycerone; 3-Phospho-D-glycerate; D-Ribulose 5-phosphate; Methylamine; Acetyl phosphate; D-Xylulose 5-phosphate; CO; D-Glycerate; 2-Oxoadipate; D-Fructose 1,6-bisphosphate; Tyramine; Dimethylamine; Trimethylamine; Sulfoacetaldehyde; 2-Phospho-D-glycerate; Methanofuran; Coenzyme F420; Formylmethanofuran; O-Phospho-L-serine; S-Formylglutathione; N-Methyl-L-glutamate; Reduced coenzyme F420; Trimethylamine N-oxide; 5,6,7,8-Tetrahydromethanopterin; 5-Formyl-5,6,7,8-tetrahydromethanopterin; Methane; 3-Phosphonooxypyruvate; Coenzyme M; 2-(Methylthio)ethanesulfonate; 5,10-Methenyltetrahydromethanopterin; L-Malyl-CoA; 5,10-Methylenetetrahydromethanopterin; 5-Methyl-5,6,7,8-tetrahydromethanopterin; Coenzyme B; 5-Amino-6-(1-D-ribitylamino)uracil; Coenzyme M 7-mercaptoheptanoylthreonine-phosphate heterodisulfide; 3-Sulfopyruvate; D-arabino-Hex-3-ulose 6-phosphate; (2R)-O-Phospho-3-sulfolactate; (2R)-3-Sulfolactate; S-(Hydroxymethyl)glutathione; (R)-(Homo)2-citrate; 2-Oxopimelate; 2-Oxosuberate; 7-Oxoheptanoic acid; 7-Mercaptoheptanoic acid; 7-Mercaptoheptanoylthreonine; (-)-threo-Iso(homo)2-citrate; (R)-(Homo)3-citrate; (-)-threo-Iso(homo)3-citrate; 5-Methyl-H4SPT; Tetrahydrosarcinapterin; Coenzyme F420-3; Coenzyme F420-1; Coenzyme F420-0; 7,8-Didemethyl-8-hydroxy-5-deazariboflavin; (2S)-Lactyl-2-diphospho-5'-guanosine; (2S)-2-Phospholactate; cis-(Homo)2-aconitate; cis-(Homo)3-aconitate; gamma-Glutamyltyramine; (5-Formylfuran-3-yl)methyl phosphate; [5-(Aminomethyl)furan-3-yl]methyl phosphate; [5-(Aminomethyl)furan-3-yl]methyl diphosphate; (4-{4-[2-(gamma-L-Glutamylamino)ethyl]phenoxymethyl}furan-2-yl)methanamine; 5-Amino-5-(4-hydroxybenzyl)-6-(D-ribitylimino)-5,6-dihydrouracil; Dehydro coenzyme F420-0; Enolpyruvoyl-2-diphospho-5'-guanosine

[Modules complete in this genome]
Serine biosynthesis, glycerate-3P => serine (M00020)

[Related pathways]
Glycolysis / Gluconeogenesis; Pentose phosphate pathway; Glycine, serine and threonine metabolism; Lysine biosynthesis; Glyoxylate and dicarboxylate metabolism; Other carbon fixation pathways; Riboflavin metabolism; Folate biosynthesis; Nitrogen metabolism; Sulfur metabolism
